One subsystem of AGORA2 Escherichia coli KTE167, a genome-scale metabolic model of Escherichia coli KTE167, version 2.01: 4 reactions and 13 genes.

reaction | equation | compartment | EC | gene rule | PMID
Retinol Dehydrogenase (All-Trans) | Nicotinamide adenine dinucleotide + All-trans-Retinol <=> proton + Nicotinamide adenine dinucleotide - reduced + All-trans-Retinal | cytosol | 1.1.1.1, 1.1.1.105 | WP_000737369.1 or WKM_RS01790 or WKM_RS18245 or WKM_RS17210 or WKM_RS04210 or WP_000234746.1 or WKM_RS00630 or WKM_RS05885 or WKM_RS21305 | -
Retinol Isomerase (11-Cis) | All-trans-Retinol <=> 11-cis-retinol | cytosol | 5.2.1.7 | WP_001216325.1 | -
Long-Chain-Alcohol O-Fatty-Acyltransferase | Palmitoyl-CoA (n-C16:0CoA) + 11-cis-retinol <=> 11-Cis-Retinyl-Palmitate + Coenzyme A | cytosol | 2.3.1.75, 2.3.1.76, 2.3.1.135 | WKM_RS12355 or WP_000086709.1 or WP_000584522.1 | -
Acyl-CoA:retinol O-acyltransferase | Acyl coenzyme A + All-trans-Retinol <=> Retinyl Ester + Coenzyme A + proton | cytosol | - | WP_000086709.1 or WKM_RS12355 or WP_000584522.1 | -

Genes: WKM_RS12355, WP_000086709.1, WP_000584522.1, WP_000737369.1, WKM_RS01790, WKM_RS18245, WKM_RS17210, WKM_RS04210, WP_000234746.1, WKM_RS00630, WKM_RS05885, WKM_RS21305, WP_001216325.1

Subsystem: Vitamin A metabolism